Model Exported from COBRA Toolbox (hongzhonglu/yeast_GEM_multi_omics_analysis): Terpenoid backbone biosynthesis
Organism: Saccharomyces cerevisiae S288C
25 reactions and 11 genes.

1. cis-prenyltransferase step 01
   farnesyl diphosphate + isopentenyl diphosphate → diphosphate + geranylgeranyl diphosphate  (cytoplasm)
   Genes: RER2 or SRT1

2. cis-prenyltransferase step 03
   isopentenyl diphosphate + pentaprenyl diphosphate → diphosphate + hexaprenyl diphosphate  (cytoplasm)
   Genes: RER2 or SRT1

3. cis-prenyltransferase step 04
   hexaprenyl diphosphate + isopentenyl diphosphate → diphosphate + heptaprenyl diphosphate  (cytoplasm)
   Genes: RER2 or SRT1

4. cis-prenyltransferase step 05
   heptaprenyl diphosphate + isopentenyl diphosphate → diphosphate + octaprenyl diphosphate  (cytoplasm)
   Genes: RER2 or SRT1

5. cis-prenyltransferase step 06
   isopentenyl diphosphate + octaprenyl diphosphate → diphosphate + nonaprenyl diphosphate  (cytoplasm)
   Genes: RER2 or SRT1

6. cis-prenyltransferase step 07
   isopentenyl diphosphate + nonaprenyl diphosphate → decaprenyl diphosphate + diphosphate  (cytoplasm)
   Genes: RER2 or SRT1

7. cis-prenyltransferase step 08
   decaprenyl diphosphate + isopentenyl diphosphate → diphosphate + undecaprenyl diphosphate  (cytoplasm)
   Genes: RER2 or SRT1

8. cis-prenyltransferase step 09
   isopentenyl diphosphate + undecaprenyl diphosphate → diphosphate + dodecaprenyl diphosphate  (cytoplasm)
   Genes: RER2 or SRT1

9. cis-prenyltransferase step 10
   dodecaprenyl diphosphate + isopentenyl diphosphate → diphosphate + tridecaprenyl diphosphate  (cytoplasm)
   Genes: RER2 or SRT1

10. cis-prenyltransferase step 11
   isopentenyl diphosphate + tridecaprenyl diphosphate → diphosphate + tetradecaprenyl diphosphate  (cytoplasm)
   Genes: RER2 or SRT1

11. cis-prenyltransferase step 12
   isopentenyl diphosphate + tetradecaprenyl diphosphate → diphosphate + pentadecaprenyl diphosphate  (cytoplasm)
   Genes: RER2 or SRT1

12. cis-prenyltransferase step 13
   isopentenyl diphosphate + pentadecaprenyl diphosphate → diphosphate + hexadecaprenyl diphosphate  (cytoplasm)
   Genes: RER2 or SRT1

13. hydroxymethylglutaryl CoA synthase
   acetoacetyl-CoA + acetyl-CoA + H2O → 3-hydroxy-3-methylglutaryl-CoA + CoA + H+  (cytoplasm)
   Genes: ERG13
   Note: alternative MetaNetX ID MNXR100660 (PR #220)

14. hydroxymethylglutaryl CoA reductase
   3-hydroxy-3-methylglutaryl-CoA + 2 H+ + 2 NADPH → (R)-mevalonate + CoA + 2 NADP(+)  (cytoplasm)
   Genes: HMG2 or HMG1
   Note: alternative MetaNetX ID MNXR100659 (PR #220)

15. mevalonate kinase (atp)
   (R)-mevalonate + ATP → (R)-5-phosphomevalonic acid + ADP + H+  (cytoplasm)
   Genes: ERG12

16. phosphomevalonate kinase
   (R)-5-phosphomevalonic acid + ATP → (R)-5-diphosphomevalonic acid + ADP  (cytoplasm)
   Genes: ERG8

17. mevalonate pyrophoshate decarboxylase
   (R)-5-diphosphomevalonic acid + ATP → ADP + CO2 + isopentenyl diphosphate + phosphate  (cytoplasm)
   Genes: MVD1

18. dimethylallyltranstransferase
   isopentenyl diphosphate + prenyl diphosphate(3-) → diphosphate + geranyl diphosphate  (cytoplasm)
   Genes: ERG20

19. geranyltranstransferase
   geranyl diphosphate + isopentenyl diphosphate → farnesyl diphosphate + diphosphate  (cytoplasm)
   Genes: ERG20

20. isopentenyl-diphosphate D-isomerase
   isopentenyl diphosphate ⇌ prenyl diphosphate(3-)  (cytoplasm)
   Genes: IDI1

21. mevalonate kinase (ctp)
   (R)-mevalonate + CTP → (R)-5-phosphomevalonic acid + CDP + H+  (cytoplasm)
   Genes: ERG12

22. mevalonate kinase (gtp)
   (R)-mevalonate + GTP → (R)-5-phosphomevalonic acid + GDP + H+  (cytoplasm)
   Genes: ERG12

23. mevalonate kinase (UTP)
   (R)-mevalonate + UTP → (R)-5-phosphomevalonic acid + H+ + UDP  (cytoplasm)
   Genes: ERG12

24. hydroxymethylglutaryl CoA synthase
   acetoacetyl-CoA + acetyl-CoA + H2O → 3-hydroxy-3-methylglutaryl-CoA + CoA + H+  (cytoplasm)
   Genes: ERG13

25. S-Adenosyl-L-methionine:protein-C-terminal-S-farnesyl-L-cysteine O-methyltransferase
   S-adenosyl-L-methionine + Protein C-terminal S-farnesyl-L-cysteine ⇌ S-adenosyl-L-homocysteine + Protein C-terminal S-farnesyl-L-cysteine methyl ester  (cytoplasm)
   Genes: STE14
   Note: added after new annotation (PR #142)